pyruvate fermentation to (R)-acetoin II in an organism or community that the file does not name
Subsystem of 376_genome (pavan-kumar-s/community_modelling), a genome-scale metabolic model of an organism or community that the file does not name. It holds 7 reactions and 1 gene.

1. pyruvate:pyruvate acetaldehydetransferase (decarboxylating) (rxn00003_c0), EC 2.2.1.6, 4.1.3.18
   2 Pyruvate + H+ => CO2 + ALCTT  (cytosol)
   Genes: NODE_1_1894922_1896619

2. 2-Acetolactate pyruvate-lyase (carboxylating) (rxn02185_c0), EC 2.2.1.6, 4.1.3.18
   ALCTT + TPP <=> Pyruvate + 2-Hydroxyethyl-ThPP  (cytosol)
   Genes: NODE_1_1894922_1896619

3. pyruvate:thiamin diphosphate acetaldehydetransferase (decarboxylating) (rxn00011_c0), EC 2.2.1.6, 4.1.3.18
   Pyruvate + H+ + TPP => CO2 + 2-Hydroxyethyl-ThPP  (cytosol)
   Genes: NODE_1_1894922_1896619

4. (S)-2-Aceto-2-hydroxybutanoate pyruvate-lyase (carboxylating) (rxn03194_c0), EC 2.2.1.6, 4.1.3.18
   2-Hydroxyethyl-ThPP + 2-Oxobutyrate <=> TPP + 2-Aceto-2-hydroxybutanoate  (cytosol)
   Genes: NODE_1_1894922_1896619

5. (S)-2-Acetolactate pyruvate-lyase (carboxylating) (rxn15491_c0), EC 2.2.1.6, 4.1.3.18
   TPP + (2S)-2-hydroxy-2-methyl-3-oxobutanoate <=> Pyruvate + 2-Hydroxyethyl-ThPP  (cytosol)
   Genes: NODE_1_1894922_1896619

6. pyruvate:2-oxobutanoate acetaldehydetransferase (decarboxylating) (rxn08043_c0), EC 2.2.1.6, 4.1.3.18
   Pyruvate + H+ + 2-Oxobutyrate => CO2 + 2-Aceto-2-hydroxybutanoate  (cytosol)
   Genes: NODE_1_1894922_1896619

7. pyruvate:pyruvate acetaldehydetransferase (decarboxylating) (rxn15021_c0), EC 2.2.1.6, 4.1.3.18
   2 Pyruvate + H+ => CO2 + (2S)-2-hydroxy-2-methyl-3-oxobutanoate  (cytosol)
   Genes: NODE_1_1894922_1896619